One subsystem of KBase model GCF_000007805.1, a genome-scale metabolic model of Pseudomonas syringae pv. tomato str. DC3000: 14 reactions and 23 genes.
The model file names no subsystems; reactions are grouped by the subsystem or pathway that their identifiers have in BiGG, VMH, KEGG or MetaCyc, so a group may be only a fragment of its pathway.

reaction | equation | compartment | EC | gene rule | PMID
isocitrate glyoxylate-lyase (succinate-forming) | Isocitrate ⇌ Succinate + Glyoxalate | cytosol | 4.1.3.1 | aceA | -
Glycolate:NADP+ oxidoreductase | NADP + Glycolate ⇌ NADPH + Glyoxalate + H+ | cytosol | 1.1.1.26, 1.1.1.79 | PSPTO_RS12645 and PSPTO_RS06410 | -
Glycolate:NAD+ oxidoreductase | NAD + Glycolate ⇌ NADH + Glyoxalate + H+ | cytosol | 1.1.1.26, 1.1.1.29, 1.1.99.14 | PSPTO_RS06410 and PSPTO_RS12645 | -
aldehyde dehydrogenase (glyoxylate, NAD) | H2O + NAD + Glyoxalate ⇌ NADH + 2 H+ + Oxalate | cytosol | - | exaC and PSPTO_RS02195 and PSPTO_RS00505 and PSPTO_RS09805 and PSPTO_RS15850 and PSPTO_RS13820 | -
4-hydroxy-2-oxoglutarate glyoxylate-lyase (pyruvate-forming) | 4-Hydroxy-2-oxoglutarate ⇌ Pyruvate + Glyoxalate | cytosol | 4.1.3.16, 4.1.3.42 | PSPTO_RS06865 | -
hydroxypyruvate aldose-ketose-isomerase | Hydroxypyruvate ⇌ Tartronate semialdehyde | cytosol | 5.3.1.22 | PSPTO_RS15775 and otnI | -
hydrogen-peroxide:hydrogen-peroxide oxidoreductase | 2 H2O2 → 2 H2O + O2 | cytosol | 1.11.1.21, 1.11.1.6 | katE and katB and PSPTO_RS20705 and katG | -
tartrate dehydrogenase | NAD + Tartrate ⇌ NADH + H+ + Oxaloglycolate | cytosol | 1.1.1.93 | PSPTO_RS13765 | -
meso-Tartaric acid:NAD+ oxidoreductase | NAD + meso-Tartrate ⇌ NADH + H+ + Oxaloglycolate | cytosol | 1.1.1.93 | PSPTO_RS13765 | -
10-Formyltetrahydrofolate amidohydrolase | H2O + 10-Formyltetrahydrofolate → Formate + H+ + Tetrahydrofolate | cytosol | 3.5.1.10 | purU and purU and purU | -
Formate:NAD+ oxidoreductase | NAD + Formate → NADH + CO2 | cytosol | 1.17.1.9, 1.2.1.2 | (PSPTO_RS27955 and PSPTO_RS00960) or fdhD | -
2-Phosphoglycolate phosphohydrolase | H2O + 2-Phosphoglycolate → Phosphate + Glycolate | cytosol | 3.1.3.18 | PSPTO_RS02960 | -
Glycolate:oxygen 2-oxidoreductase | O2 + Glycolate → H2O2 + Glyoxalate | cytosol | 1.1.3.15 | glcD | -
glycolaldehyde:NAD+ oxidoreductase | H2O + NAD + Glycolaldehyde → NADH + 2 H+ + Glycolate | cytosol | 1.2.1.21 | - | -

Subsystem: Glyoxylate and dicarboxylate metabolism